Propanoate metabolism in Escherichia coli KTE71
Subsystem of AGORA2 Escherichia coli KTE71, a genome-scale metabolic model of Escherichia coli KTE71, version 2.01. It holds 17 reactions and 32 genes.

reaction | equation | compartment | EC | gene rule | PMID
2HBO: 2-Hydroxybutyrate:NAD+ Oxidoreductase | 2-Hydroxybutyrate + NAD+ <=> 2-Oxobutanoate + H+ + NADH | cytosol | 1.1.1.27 | A1UE_RS01895 | -
OBTFL: 2-Oxobutanoate formate lyase | 2-Oxobutanoate + CoA => Formate + Propanoyl-CoA | cytosol | 2.3.1.54 | (A1UE_RS17715 or A1UE_RS27135 or A1UE_RS00105 or A1UE_RS04360) or A1UE_RS04360 | -
MCITS: 2-Methylcitrate Synthase | H2O + Oxaloacetate + Propanoyl-CoA => 2-methylcitrate(3-) + CoA + H+ | cytosol | 2.3.3.5 | (WP_001285927.1 or A1UE_RS19895) or A1UE_RS23665 | -
MCITD: 2-methylcitrate dehydratase | 2-methylcitrate(3-) => (Z)-but-2-ene-1,2,3-tricarboxylate + H2O | cytosol | 4.2.1.79 | A1UE_RS19890 or WP_001275859.1 | -
MICITD: 2-methylisocitrate dehydratase | (Z)-but-2-ene-1,2,3-tricarboxylate + H2O => (2S,3R)-3-hydroxybutane-1,2,3-tricarboxylate | cytosol | 4.2.1.99 | - | -
MCITL2: methylisocitrate lyase | (2S,3R)-3-hydroxybutane-1,2,3-tricarboxylate <=> Pyruvate + Succinate | cytosol | 4.1.3.30 | WP_000052206.1 or A1UE_RS19900 | -
MALCOAPYRCT: Malonyl CoA pyruvate carboxytransferase | Malonyl-CoA + Pyruvate <=> Acetyl-CoA + Oxaloacetate | cytosol | - | WP_000013053.1 or A1UE_RS22060 | -
PYRCT: S 2 Methyl 3 oxopropanoyl CoA pyruvate carboxyltransferase | (S)-methylmalonyl-CoA(5-) + Pyruvate <=> Oxaloacetate + Propanoyl-CoA | cytosol | - | WP_000013053.1 or A1UE_RS22060 | -
PPCOACAT: Propanoyl-CoA:acetyl-CoA C-acyltransferase | choloyl-CoA(4-) + Propanoyl-CoA <=> 3alpha,7alpha,12alpha-trihydroxy-24-oxo-5beta-cholestan-26-oyl-CoA(4-) + CoA | cytosol | - | A1UE_RS19665 or WP_001335915.1 | -
PTA2: Phosphate acetyltransferase | phosphate + Propanoyl-CoA => CoA + Propanoyl phosphate | cytosol | 2.3.1.8 | WP_000086722.1 or A1UE_RS08665 | -
PPAKr: Propionate kinase | ADP + Propanoyl phosphate <=> ATP + Propionate | cytosol | 2.7.2.1 | (A1UE_RS08670 or A1UE_RS04355 or WP_000095707.1) or (A1UE_RS04355 or WP_016241469.1) or (WP_016241469.1 or A1UE_RS04355) | -
ACCOAL: Acetate Coenzyme A Ligase (ADP-Forming) | ATP + CoA + Propionate => ADP + phosphate + Propanoyl-CoA | cytosol | 6.2.1.13 | (WP_000078239.1 or A1UE_RS23010) and A1UE_RS19885 | -
ACS2: Acetyl Coenzyme A Synthase (Propionate) | ATP + CoA + Propionate => AMP + Propanoyl-CoA + Diphosphate | cytosol | 6.2.1.17 | A1UE_RS19885 | -
3HPPD: 3-Hydroxypropionate Dehydrogenase | 3-hydroxypropionate + NAD+ <=> H+ + 3-oxopropanoate + NADH | cytosol | 1.1.1.59 | A1UE_RS13395 | -
MMSAD5: 3-Oxopropanoate:NADP+ oxidoreductase (decarboxylating, CoA-acetylating) | CoA + 3-oxopropanoate + NADP+ <=> H+ + Malonyl-CoA + NADPH | cytosol | - | WP_000799956.1 or A1UE_RS02760 | -
AACOAT: Acetoacetyl Coenzyme A:Acetate Coa-Transferase | Acetoacetate + ATP + CoA => Acetoacetyl-CoA + AMP + Diphosphate | cytosol | 6.2.1.16 | (WP_001295492.1 or A1UE_RS11450) and unknown gene | -
MMM2r: Methylmalonyl-CoA mutase | Succinyl-CoA <=> (R)-methylmalonyl-CoA(5-) | cytosol | 5.4.99.2 | A1UE_RS05285 or WP_000073223.1 | -

Genes: A1UE_RS01895, A1UE_RS13395, WP_001295492.1, A1UE_RS11450, WP_000078239.1, A1UE_RS23010, A1UE_RS19885, WP_000013053.1, A1UE_RS22060, A1UE_RS19890, WP_001275859.1, WP_000052206.1, A1UE_RS19900, WP_001285927.1, A1UE_RS19895, A1UE_RS23665, A1UE_RS05285, WP_000073223.1, WP_000799956.1, A1UE_RS02760, A1UE_RS17715, A1UE_RS27135, A1UE_RS00105, A1UE_RS04360, A1UE_RS08670, A1UE_RS04355, WP_000095707.1, WP_016241469.1, A1UE_RS19665, WP_001335915.1, WP_000086722.1, A1UE_RS08665